One subsystem of Path2Models BMID000000141659, a genome-scale metabolic model of Pseudoxanthomonas suwonensis (strain 11-1): 12 reactions and 9 genes.
The model assigns no subsystems; reactions are grouped by the KEGG pathway of their KEGG reaction, so a group may be only a fragment of its pathway. Arrows are two-way because the pipeline did not curate directions.

reaction | equation | compartment | EC | gene rule | PMID
D-fructose-1,6-bisphosphate D-glyceraldehyde-3-phosphate-lyase (glycerone-phosphate-forming) | D-fructofuranose 1,6-bisphosphate(4-) ⇌ D-glyceraldehyde 3-phosphate + glycerone phosphate | intracellular | 4.1.2.13 | Psesu_0062 or Psesu_2402 | -
D-glyceraldehyde-3-phosphate aldose-ketose-isomerase | glycerone phosphate ⇌ D-glyceraldehyde 3-phosphate | intracellular | 5.3.1.1 | Psesu_1847 | -
D-Fructose 1-phosphate D-glyceraldehyde-3-phosphate-lyase | D-glyceraldehyde + glycerone phosphate ⇌ D-fructofuranose 1-phosphate(2-) | intracellular | 4.1.2.13 | Psesu_0062 or Psesu_2402 | -
ATP:D-fructose-6-phosphate 1-phosphotransferase | H(+) + D-fructofuranose 1,6-bisphosphate(4-) + ADP ⇌ ATP + beta-D-fructofuranose 6-phosphate(2-) | intracellular | 2.7.1.11 | Psesu_2636 | -
ATP:D-fructose 6-phosphotransferase | H(+) + ADP + beta-D-fructofuranose 6-phosphate(2-) ⇌ beta-D-fructofuranose + ATP | intracellular | 2.7.1.1, 2.7.1.4 | Psesu_2987 | -
alpha-D-Glucose aldose-ketose-isomerase | alpha-D-glucose ⇌ beta-D-fructofuranose | intracellular | 5.3.1.5 | Psesu_2930 | -
D-mannose-6-phosphate aldose-ketose-isomerase | beta-D-fructofuranose 6-phosphate(2-) ⇌ D-mannopyranose 6-phosphate(2-) | intracellular | 5.3.1.8 | Psesu_2446 | -
D-mannose 6-phosphate 1,6-phosphomutase | alpha-D-mannose 1-phosphate(2-) ⇌ D-mannopyranose 6-phosphate(2-) | intracellular | 5.4.2.8 | Psesu_0157 or Psesu_2445 | -
D-Fructose-1,6-bisphosphate 1-phosphohydrolase | H2O + D-fructofuranose 1,6-bisphosphate(4-) ⇌ beta-D-fructofuranose 6-phosphate(2-) + phosphate | intracellular | 3.1.3.11 | Psesu_2636 | -
diphosphate:D-fructose-6-phosphate 1-phosphotransferase | H(+) + D-fructofuranose 1,6-bisphosphate(4-) + phosphate ⇌ diphosphate(3-) + beta-D-fructofuranose 6-phosphate(2-) | intracellular | 2.7.1.90 | Psesu_2636 | -
GTP:alpha-D-mannose-1-phosphate guanylyltransferase | H(+) + GTP + alpha-D-mannose 1-phosphate(2-) ⇌ diphosphate(3-) + GDP-alpha-D-mannose | intracellular | 2.7.7.13 | Psesu_2446 | -
GDP:D-mannose-1-phosphate guanylyltransferase | H(+) + GDP-alpha-D-mannose + phosphate ⇌ H(+) + GDP(2-) + alpha-D-mannose 1-phosphate(2-) | intracellular | 2.7.7.22 | Psesu_2446 | -

Subsystem: Fructose and mannose metabolism